One subsystem of AGORA2 Escherichia coli KTE59, a genome-scale metabolic model of Escherichia coli KTE59, version 2.01: 30 reactions and 42 genes.

reaction | equation | compartment | EC | gene rule | PMID
homoserine O-succinyltransferase | L-homoserine + Succinyl-CoA -> Coenzyme A + O-Succinyl-L-homoserine | cytosol | 2.3.1.46 | 1182666.3.4.peg | -
O-succinylhomoserine lyase reversible | L-cysteine + O-Succinyl-L-homoserine <-> L-cystathionine + proton + Succinate | cytosol | 4.2.99.9 | A1SQ_RS00395 or WP_000197200.1 | -
cystathionine b-lyase | L-cystathionine + Water -> L-homocysteine + Ammonium + Pyruvate | cytosol | 4.4.1.8 | 1182666.3.3851_18.peg | -
Adenosylhomocysteinase | S-Adenosyl-L-homocysteine + Water <-> Adenosine + L-homocysteine | cytosol | 3.3.1.1 | A1SQ_RS00940 | -
Cystathionine Beta-Synthase | L-homocysteine + L-serine -> L-cystathionine + Water | cytosol | 4.2.1.22 | 1182666.3.3128_5.peg or 1182666.3.3134_5.peg | -
Methionine Synthase | 5-Methyltetrahydrofolate + L-homocysteine -> proton + L-methionine + 5,6,7,8-Tetrahydrofolate | cytosol | 2.1.1.13 | 1182666.3.10.peg | -
Methionine Adenosyltransferase | ATP + Water + L-methionine -> S-Adenosyl-L-methionine + hydrogenphosphate + Diphosphate | cytosol | 2.5.1.6 | A1SQ_RS06415 or A1SQ_RS22805 | -
Methyltransferase | 5 Methyltetrahydropteroyltri L glutamate + S-Adenosyl-L-homocysteine + proton <-> S-Adenosyl-L-methionine + Tetrahydropteroyltri L glutamate | cytosol | 2.1.1.- | WP_000153955.1 or A1SQ_RS01010 | -
S-adenosyl-L-methionine:(S)-coclaurine-N-methyltransferase | S-Adenosyl-L-methionine + (S)-Coclaurine <-> S-Adenosyl-L-homocysteine + proton + (S)-N-Methylcoclaurine | cytosol | - | WP_001286588.1 or A1SQ_RS13550 | -
S-adenosylhomocysteine nucleosidase reversible | S-Adenosyl-L-homocysteine + Water <-> Adenine + S-Ribosyl-L-homocysteine | cytosol | 3.2.2.9 | A1SQ_RS20325 and A1SQ_RS20325 | -
S-ribosylhomocysteine cleavage enzyme | S-Ribosyl-L-homocysteine -> 4,5-dihydroxy-2,3-pentanedione + L-homocysteine | cytosol | 4.4.1.21 | WP_001130211.1 or A1SQ_RS07720 | -
5 methyltetrahydropteroyltriglutamate homocysteine S methyltransferase | 5 Methyltetrahydropteroyltri L glutamate + L-homocysteine -> L-methionine + Tetrahydropteroyltri L glutamate | cytosol | 2.1.1.14 | 1182666.3.4850_18.peg | -
methionine g lyase | Water + L-methionine -> 2-Oxobutanoate + Methanethiol + Ammonium | cytosol | 4.4.1.11 | A1SQ_RS11790 | -
O-succinylhomoserine lyase (elimination), reversible | Water + O-Succinyl-L-homoserine <-> 2-Oxobutanoate + proton + Ammonium + Succinate | cytosol | 4.2.99.9 | WP_000197200.1 or A1SQ_RS00395 | -
L-methionine methanethiol-lyase | L-methionine <-> 2-Aminobut-2-enoate + Methanethiol | cytosol | - | A1SQ_RS11790 | -
L-methionine-S-oxide reductase, reversible | L-Methionine Sulfoxide + Reduced thioredoxin <-> Water + L-methionine + Oxidized thioredoxin | cytosol | 1.8.4.13, 1.8.4.14 | A1SQ_RS22135 | -
cysteine synthase (Thiosulfate) | O-Acetyl-L-serine + Reduced thioredoxin + thiosulfate(2-) <-> Acetate + L-cysteine + proton + Sulfite + Oxidized thioredoxin | cytosol | 2.5.1.47 | A1SQ_RS09080 | -
Cysteine Desulfhydrase | L-cysteine + Water -> Hydrogen sulfide + Ammonium + Pyruvate | cytosol | 4.4.1.1 | WP_000763935.1 or A1SQ_RS05705 | -
cysteine synthase | O-Acetyl-L-serine + Hydrogen sulfide -> Acetate + L-cysteine + proton | cytosol | 2.5.1.47 | 1182666.3.3128_5.peg or 1182666.3.3134_5.peg | -
Cysteine Transaminase | 2-Oxoglutarate + L-cysteine <-> L-glutamate + 3-mercaptopyruvate | cytosol | 2.6.1.1, 2.6.1.3 | WP_000612051.1 | -
2-keto-4-methylthiobutyrate transamination | 2-keto-4-methylthiobutyrate + L-glutamate -> 2-Oxoglutarate + L-methionine | cytosol | 2.6.1.5, 2.6.1.57 | A1SQ_RS18025 | -
3-Mercaptopyruvate:Cyanide Sulfurtransferase | 3-mercaptopyruvate + Sulfite -> Pyruvate + thiosulfate(2-) | cytosol | 2.8.1.2 | A1SQ_RS17280 or WP_000951218.1 | -
3-sulfolactate bisulfite-lyase | 3-Sulfolactate <-> proton + Pyruvate + Sulfite | cytosol | - | A1SQ_RS13045 or WP_001237802.1 | -
3-Mercaptolactate:NAD+ Oxidoreductase | 3-Mercaptolactate + Nicotinamide adenine dinucleotide <-> proton + 3-mercaptopyruvate + Nicotinamide adenine dinucleotide - reduced | cytosol | 1.1.1.27 | A1SQ_RS02745 | -
3-Mercaptopyruvate Sulfurtransferase | hydrogen cyanide + 3-mercaptopyruvate -> proton + Pyruvate + thiocyanate | cytosol | 2.8.1.2 | WP_000951218.1 or A1SQ_RS17280 | -
O-Acetyl-L-homoserine succinate-lyase (adding cysteine) | O-Acetyl-L-homoserine + L-cysteine -> Acetate + L-cystathionine + proton | cytosol | 2.5.1.48 | 1182666.3.4979.peg | -
S-adenosyl-L-methionine:S-adenosyl-L-methionine 3-amino-3-carboxypropyltransferase | 3 S-Adenosyl-L-methionine <-> 3 5-Methylthioadenosine + 4 proton + Nicotianamine | cytosol | - | A1SQ_RS09080 | -
RE3009C | Phosphoadenosine phosphosulfate + Reduced thioredoxin -> 2 proton + adenosine 3,5-bismonophosphate(4-) + Sulfite + Oxidized thioredoxin | cytosol | - | (unknown gene and A1SQ_RS07370) or (WP_000213028.1 or WP_000534662.1 or WP_000526507.1) | -
Serine acetyltransferase (EC 2.3.1.30) | Acetyl-CoA + L-serine -> O-Acetyl-L-serine + Coenzyme A | cytosol | 2.3.1.30 | 1182666.3.4474_1.peg or 1182666.3.909_4.peg | -
L-Serine Ammonia-Lyase Ec:4.3.1.17 | L-serine -> Ammonium + Pyruvate | cytosol | 4.3.1.17 | WP_000624295.1 or WP_000622122.1 or ((A1SQ_RS05145 or A1SQ_RS07180 or A1SQ_RS12290) and (A1SQ_RS12290 or A1SQ_RS07180 or A1SQ_RS05145)) | -

Subsystem: Methionine and cysteine metabolism